RU47_model (JuanJ092/RU47-modelos): Oxidative Phosphorylation
Organism: an organism or community that the file does not name
33 reactions and 92 genes.
The model file names no subsystems; reactions are grouped by the subsystem or pathway that their identifiers have in BiGG, VMH, KEGG or MetaCyc, so a group may be only a fragment of its pathway.

1. ATP synthase (four protons for one ATP) (periplasm), EC 3.6.3.14
   ADP [cytosol] + 4 H+ [periplasm] + Phosphate [cytosol] <=> ATP [cytosol] + H2O [cytosol] + 3 H+ [cytosol]
   Genes: WP_008002330.1 or (WP_003097235.1 and WP_007969909.1 and WP_008002330.1 and WP_008045673.1 and WP_008045680.1 and WP_008045681.1 and WP_030132553.1 and WP_057712661.1 and WP_090452265.1)

2. Cytochrome oxidase bd (ubiquinol-8: 2 protons) (periplasm)
   2 H+ [cytosol] + 0.5 O2 [cytosol] + Ubiquinol-8 [cytosol] => H2O [cytosol] + 2 H+ [periplasm] + Ubiquinone-8 [cytosol]
   Genes: WP_056728750.1 and WP_057713213.1

3. Cytochrome oxidase bo3 (ubiquinol-8: 4 protons) (periplasm)
   4 H+ [cytosol] + 0.5 O2 [cytosol] + Ubiquinol-8 [cytosol] => H2O [cytosol] + 4 H+ [periplasm] + Ubiquinone-8 [cytosol]
   Genes: WP_030128695.1 or (WP_015093557.1 and WP_030128695.1 and WP_057716359.1 and WP_090453161.1)

4. Glycerol-3-phosphate dehydrogenase (ubiquinone-8)
   Glycerol 3-phosphate + Ubiquinone-8 => Dihydroxyacetone phosphate + Ubiquinol-8  (cytosol)
   Genes: WP_057712272.1 or WP_090452998.1 or WP_090457986.1

5. Glucose dehydrogenase (ubiquinone-8 as acceptor) (periplasm)
   D-Glucose [periplasm] + H2O [periplasm] + Ubiquinone-8 [cytosol] => D-Gluconate [periplasm] + H+ [periplasm] + Ubiquinol-8 [cytosol]
   Genes: WP_090453277.1 or WP_090455330.1

6. D-lactate dehydrogenase
   D-Lactate + Ubiquinone-8 => Pyruvate + Ubiquinol-8  (cytosol)
   Genes: WP_090453015.1 or (WP_090456187.1 and WP_090456189.1 and WP_090456191.1)

7. L-Lactate dehydrogenase (ubiquinone), EC 1.1.2.3
   L-Lactate + Ubiquinone-8 => Pyruvate + Ubiquinol-8  (cytosol)
   Genes: WP_057716491.1 and WP_090453017.1 and WP_090453019.1

8. NADH dehydrogenase (ubiquinone-8 & 3 protons) (periplasm), EC 1.6.5.3
   4 H+ [cytosol] + NADH [cytosol] + Ubiquinone-8 [cytosol] => 3 H+ [periplasm] + NAD+ [cytosol] + Ubiquinol-8 [cytosol]
   Genes: WP_003223812.1 and WP_007946416.1 and WP_008020715.1 and WP_046037844.1 and WP_053161453.1 and WP_057714158.1 and WP_057714159.1 and WP_090456619.1 and WP_090456620.1 and WP_090456622.1 and WP_090456623.1 and WP_090456625.1 and WP_191622226.1

9. NADH dehydrogenase (ubiquinone-8 )
   H+ + NADH + Ubiquinone-8 => NAD+ + Ubiquinol-8  (cytosol)
   Genes: WP_090451465.1 or WP_090454686.1 or WP_090454747.1 or WP_090455104.1 or WP_090455874.1

10. NADPH Quinone Reductase (Ubiquinone-8)
   H+ + NADPH + Ubiquinone-8 => NADP+ + Ubiquinol-8  (cytosol)
   Genes: WP_090452287.1 or WP_090452982.1 or WP_090454857.1 or WP_090455104.1

11. NAD transhydrogenase, EC 1.6.1.1, 1.6.1.2, 1.6.1.3
   NAD+ + NADPH => NADH + NADP+  (cytosol)
   Genes: WP_007984277.1 or (WP_057712570.1 and WP_223441004.1)

12. Polyphosphate kinase
   ATP + Phosphate => ADP + Diphosphate  (cytosol)
   Genes: WP_057712808.1 or WP_090457163.1

13. Polyphosphate kinase
   ATP + Diphosphate => ADP + Inorganic triphosphate  (cytosol)
   Genes: WP_057712808.1 or WP_090457163.1

14. Quinol monooxygenase (Ubiquinol-8)
   2 O2 + Ubiquinol-8 => 2 H+ + 2 Superoxide anion + Ubiquinone-8  (cytosol)

15. Succinate dehyrdogenase
   FADH2 + Ubiquinone-8 => FAD + Ubiquinol-8  (cytosol)
   Genes: WP_008004325.1 and WP_015093946.1 and WP_057713739.1

16. Succinate dehydrogenase (irreversible)
   Ubiquinone-8 + Succinate => Fumarate + Ubiquinol-8  (cytosol)
   Genes: WP_090455697.1 or (WP_008049683.1 and WP_008063297.1 and WP_057715828.1 and WP_057715829.1)

17. Tetrathionate Dehydrogenase ubiquinone 8  periplasm
   Ubiquinol-8 [cytosol] + Tetrathionate [periplasm] => 2 H+ [periplasm] + Ubiquinone-8 [cytosol] + 2 Thiosulfate [periplasm]

18. Thiosulfate Dehydrogenase menaquinone 8  periplasm
   2 H+ [periplasm] + Menaquinol 8 [cytosol] + Thiosulfate [periplasm] => Hydrogen sulfide [periplasm] + 2 H+ [cytosol] + Menaquinone 8 [cytosol] + Sulfite [periplasm]
   Genes: WP_090457542.1

19. L-Lactate dehydrogenase (menaquinone), EC 1.1.2.3
   L-Lactate + Menaquinone 8 => Menaquinol 8 + Pyruvate  (cytosol)
   Genes: WP_057716491.1 and WP_090453017.1 and WP_090453019.1

20. Nitrate reductase (Menaquinol-8)
   2 H+ [cytosol] + Menaquinol 8 [cytosol] + Nitrate [cytosol] => H2O [cytosol] + 2 H+ [extracellular space] + Menaquinone 8 [cytosol] + Nitrite [cytosol]
   Genes: WP_090454043.1

21. NADH dehydrogenase (menaquinone-8 & 0 protons)
   H+ + Menaquinone 8 + NADH => Menaquinol 8 + NAD+  (cytosol)
   Genes: WP_057713647.1 or WP_090454686.1 or WP_090454747.1 or WP_090455874.1

22. NADPH Quinone Reductase (Menaquinone-8)
   H+ + Menaquinone 8 + NADPH => Menaquinol 8 + NADP+  (cytosol)
   Genes: WP_057713647.1 or WP_090452982.1

23. Nitrite Reductase (NADH), EC 1.7.1.15, 1.7.1.4
   5 H+ + 3 NADH + Nitrite => 2 H2O + 3 NAD+ + Ammonium  (cytosol)
   Genes: WP_046042889.1 or (WP_046042889.1 and WP_090454044.1) or (WP_090456004.1 and WP_090457926.1)

24. Thiosulfate Dehydrogenase Demethylmenaquinol 8  periplasm
   2-Demethylmenaquinol 8 [cytosol] + 2 H+ [periplasm] + Thiosulfate [periplasm] => 2-Demethylmenaquinone 8 [cytosol] + Hydrogen sulfide [periplasm] + 2 H+ [cytosol] + Sulfite [periplasm]
   Genes: WP_090457542.1

25. NADH dehydrogenase (demethylmenaquinone-8 & 0 protons)
   2-Demethylmenaquinone 8 + H+ + NADH => 2-Demethylmenaquinol 8 + NAD+  (cytosol)
   Genes: WP_090454686.1 or WP_090454747.1 or WP_090455874.1

26. NADPH Quinone Reductase (2-Demethylmenaquinone-8)
   2-Demethylmenaquinone 8 + H+ + NADPH => 2-Demethylmenaquinol 8 + NADP+  (cytosol)
   Genes: WP_090452982.1

27. Thiosulfate Dehydrogenase ubiquinone 8  periplasm
   2 H+ [periplasm] + Ubiquinol-8 [cytosol] + Thiosulfate [periplasm] => Hydrogen sulfide [periplasm] + 2 H+ [cytosol] + Ubiquinone-8 [cytosol] + Sulfite [periplasm]
   Genes: WP_090457542.1

28. NAD(P) transhydrogenase (periplasm), EC 1.6.1.1
   2 H+ [periplasm] + NADH [cytosol] + NADP+ [cytosol] => 2 H+ [cytosol] + NAD+ [cytosol] + NADPH [cytosol]
   Genes: WP_007984277.1 or (WP_057712570.1 and WP_223441004.1)

29. Thioredoxin reductase (NADPH), EC 1.6.4.5, 1.8.1.9
   H+ + NADPH + Oxidized thioredoxin => NADP+ + Reduced thioredoxin  (cytosol)
   Genes: WP_057713649.1 or WP_057714171.1 or WP_090451668.1 or WP_090457015.1 or (WP_003206727.1 and WP_057716403.1) or (WP_057713649.1 and WP_057714171.1) or (WP_057714171.1 and WP_090457015.1) or (WP_057716403.1 and WP_090457726.1)

30. Ubiquinol   cytochrome c reductase
   2 Ferricytochrome c C42H52FeN8O6S2 [cytosol] + 2 H+ [cytosol] + Ubiquinol-8 [cytosol] => 2 Ferrocytochrome c C42H53FeN8O6S2 [cytosol] + 2 H+ [periplasm] + Ubiquinone-8 [cytosol]
   Genes: WP_034149536.1 and WP_057713353.1 and WP_057713354.1

31. CYO1b
   2 Ferrocytochrome c C42H53FeN8O6S2 + 0.5 O2 => 2 Ferricytochrome c C42H52FeN8O6S2 + H2O  (cytosol)
   Genes: WP_090454860.1 and WP_090454861.1

32. Cytochrome c oxidase aa3  2 protons1 electron    periplasm
   2 Ferrocytochrome c C42H53FeN8O6S2 [cytosol] + 2 H+ [cytosol] + 0.5 O2 [cytosol] => 2 Ferricytochrome c C42H52FeN8O6S2 [cytosol] + H2O [cytosol] + 2 H+ [periplasm]
   Genes: WP_056726726.1 and WP_057712611.1 and WP_090452322.1 and WP_090452324.1

33. Cytochrome c oxidase bb3  05 protons1 electron    periplasm
   2 Ferrocytochrome c C42H53FeN8O6S2 [cytosol] + H+ [cytosol] + 0.5 O2 [cytosol] => 2 Ferricytochrome c C42H52FeN8O6S2 [cytosol] + H2O [cytosol] + H+ [periplasm]
   Genes: (WP_003175465.1 and WP_008050393.1 and WP_009042961.1 and WP_057715672.1) or (WP_057715668.1 and WP_057715669.1 and WP_090454081.1 and WP_090454083.1)